Retinol metabolism in Actinobacillus pleuropneumoniae serotype 3 (strain JL03)
Subsystem of Path2Models BMID000000141985, a genome-scale metabolic model of Actinobacillus pleuropneumoniae serotype 3 (strain JL03). It holds 2 reactions and 2 genes.
The model assigns no subsystems; reactions are grouped by the KEGG pathway of their KEGG reaction, so a group may be only a fragment of its pathway. Arrows are two-way because the pipeline did not curate directions.

1. retinol:NAD+ oxidoreductase (MNXR4592_i), EC 1.1.1.1, 1.1.1.105
   H(+) + NADH(2-) + retinal ⇌ all-trans-retinol + NAD(+)  (intracellular)
   Genes: APJL_1221 or APJL_2006
   KEGG R02124

2. retinol: NADP+ oxidoreductase (MNXR4593_i), EC 1.1.1.-, 1.1.1.105, 1.1.1.300
   H(+) + retinal + NADPH ⇌ all-trans-retinol + NADP(+)  (intracellular)
   Genes: APJL_1221 or APJL_2006
   KEGG R08379

Genes: APJL_1221, APJL_2006